# Biosynthesis of secondary metabolites - Brucella ceti TE28753-12 (part 2 of 2)
KEGG pathway bcee01110
Organism: Brucella ceti TE28753-12 (Prokaryotes > Bacteria > Alphaproteobacteria > Brucella)
Derived from the reference map by orthology, which does not show that the pathway is active here.
Only part of this genome's gene assignments is listed here.

Further reactions:
- L-Arogenate <=> L-Phenylalanine. L-Arogenate <=> L-Phenylalanine + H2O + CO2 (R00691, EC 4.2.1.51). Catalysed by prephenate dehydratase: V568_102172.
- L-Glutamate + L-Cysteine => gamma-L-Glutamyl-L-cysteine. ATP + L-Glutamate + L-Cysteine <=> ADP + Orthophosphate + gamma-L-Glutamyl-L-cysteine (R00894, EC 6.3.2.2). Catalysed by glutamate---cysteine ligase: V568_200595.
- trans,trans-Farnesyl diphosphate <=> di-trans,poly-cis-Undecaprenyl diphosphate. trans,trans-Farnesyl diphosphate + 8 Isopentenyl diphosphate <=> di-trans,poly-cis-Undecaprenyl diphosphate + 8 Diphosphate (R06447, EC 2.5.1.31). Catalysed by undecaprenyl diphosphate synthase: V568_100921.
- trans,trans-Farnesyl diphosphate <=> all-trans-Octaprenyl diphosphate. trans,trans-Farnesyl diphosphate + 5 Isopentenyl diphosphate <=> all-trans-Octaprenyl diphosphate + 5 Diphosphate (R09248, EC 2.5.1.90). Catalysed by octaprenyl-diphosphate synthase: V568_101744.
- Acyl-carrier protein + Malonyl-CoA <=> Malonyl-[acyl-carrier protein]. Malonyl-CoA + Acyl-carrier protein <=> CoA + Malonyl-[acyl-carrier protein] (R01626, EC 2.3.1.39). Catalysed by [acyl-carrier-protein] S-malonyltransferase: V568_101686.
- Acetyl-CoA <=> Malonyl-CoA. ATP + Acetyl-CoA + HCO3- <=> ADP + Orthophosphate + Malonyl-CoA (R00742, EC 6.4.1.2). Catalysed by acetyl-CoA carboxylase, biotin carboxylase subunit: V568_101206; acetyl-CoA carboxylase carboxyl transferase subunit beta: V568_102295; acetyl-CoA carboxylase biotin carboxyl carrier protein: V568_101205.
- Acetaldehyde <=> Acetate. Acetaldehyde + NAD+ + H2O <=> Acetate + NADH + H+ (R00710, EC 1.2.1.3). Catalysed by aldehyde dehydrogenase (NAD+): V568_200312, V568_200677.
- Malonyl-CoA <=> Dodecanoyl-[acyl-carrier protein]. Malonyl-CoA + Acetyl-CoA <=> Dodecanoyl-[acyl-carrier protein] (R11671). Catalysed by 3-oxoacyl-[acyl-carrier protein] reductase: V568_101685, V568_200069, fabG (V568_200313), V568_200580, V568_200977; enoyl-[acyl-carrier protein] reductase I: V568_101724, V568_102229; [acyl-carrier-protein] S-malonyltransferase: V568_101686.
- L-Aspartate <=> Oxaloacetate. L-Aspartate + 2-Oxoglutarate <=> Oxaloacetate + L-Glutamate (R00355, EC 2.6.1.1). Catalysed by aspartate aminotransferase: V568_100566.
- Oxaloacetate <=> Phosphoenolpyruvate. ATP + Oxaloacetate <=> ADP + Phosphoenolpyruvate + CO2 (R00341, EC 4.1.1.49). Catalysed by phosphoenolpyruvate carboxykinase (ATP): pckA (V568_102314).
- Phosphoenolpyruvate + Glycerone <=> Pyruvate + Glycerone phosphate (R01012, EC 2.7.1.121). Catalysed by phosphoenolpyruvate---glycerone phosphotransferase subunit DhaK: V568_100433.
- Pyruvate <=> Acetyl-CoA. Pyruvate + CoA + NAD+ <=> Acetyl-CoA + CO2 + NADH + H+ (R00209, EC 1.2.1.104). Catalysed by pyruvate dehydrogenase E1 component subunit alpha: V568_100951; pyruvate dehydrogenase E1 component subunit beta: V568_100952; dihydrolipoyl dehydrogenase: V568_100149; pyruvate dehydrogenase E2 component (dihydrolipoyllysine-residue acetyltransferase): V568_200065.
- 4-Coumarate <=> 4-Hydroxystyrene. 4-Coumarate <=> 4-Hydroxystyrene + CO2 (R02952, EC 4.1.1.102). Catalysed by flavin prenyltransferase: V568_201073.
- L-Tyrosine <=> 3-(4-Hydroxyphenyl)pyruvate. L-Tyrosine + 2-Oxoglutarate <=> 3-(4-Hydroxyphenyl)pyruvate + L-Glutamate (R00734, EC 2.6.1.1, 2.6.1.9). Catalysed by aspartate aminotransferase: V568_100566; histidinol-phosphate aminotransferase: V568_101495.
- Dimethylallyl diphosphate <=> tRNA containing 6-isopentenyladenosine. Dimethylallyl diphosphate + tRNA adenine <=> Diphosphate + tRNA containing 6-isopentenyladenosine (R01122, EC 2.5.1.75). Catalysed by tRNA dimethylallyltransferase: V568_100677.
- Dimethylallyl diphosphate <=> 1-Hydroxy-2-methyl-2-butenyl 4-diphosphate. Dimethylallyl diphosphate + 2 Oxidized ferredoxin + H2O <=> 1-Hydroxy-2-methyl-2-butenyl 4-diphosphate + 2 Reduced ferredoxin + 2 H+ (R08210, EC 1.17.7.4). Catalysed by 4-hydroxy-3-methylbut-2-en-1-yl diphosphate reductase: ispH.
- Menaquinone <=> Menaquinol. Menaquinone + H+ + NADH <=> Menaquinol + NAD+ (R02964, EC 1.6.5.2). Catalysed by NAD(P)H dehydrogenase (quinone): V568_101047.
- Isochorismate <=> (2S,3S)-2,3-Dihydro-2,3-dihydroxybenzoate. Isochorismate + H2O <=> (2S,3S)-2,3-Dihydro-2,3-dihydroxybenzoate + Pyruvate (R03037, EC 3.3.2.1). Catalysed by bifunctional isochorismate lyase / aryl carrier protein: V568_200089.
- (2S,3S)-2,3-Dihydro-2,3-dihydroxybenzoate <=> 2,3-Dihydroxybenzoate. (2S,3S)-2,3-Dihydro-2,3-dihydroxybenzoate + NAD+ <=> 2,3-Dihydroxybenzoate + NADH + H+ (R01505, EC 1.3.1.28). Catalysed by 2,3-dihydro-2,3-dihydroxybenzoate dehydrogenase: V568_200090.
- 2,3-Dihydroxybenzoate <=> Enterochelin. 6 ATP + 3 2,3-Dihydroxybenzoate + 3 L-Serine <=> Enterochelin + 6 AMP + 6 Diphosphate (R07644, EC 6.3.2.14). Catalysed by bifunctional isochorismate lyase / aryl carrier protein: V568_200089; enterobactin synthetase component D / holo-[acyl-carrier protein] synthase: entD (V568_200091); L-serine---[L-seryl-carrier protein] ligase: V568_200085.
- Phylloquinol <=> Phylloquinone. Phylloquinone + NADH + H+ <=> Phylloquinol + NAD+ (R03816, EC 1.6.5.2). Catalysed by NAD(P)H dehydrogenase (quinone): V568_101047.
- 2-Oxoglutarate <=> Succinyl-CoA. 2-Oxoglutarate + CoA + NAD+ <=> Succinyl-CoA + CO2 + NADH + H+ (R08549, EC 1.2.1.105). Catalysed by 2-oxoglutarate dehydrogenase E1 component: V568_100144; dihydrolipoyl dehydrogenase: V568_100149; 2-oxoglutarate dehydrogenase E2 component (dihydrolipoamide succinyltransferase): V568_100145.
- L-Glutamate <=> 2-Oxoglutarate. 2 L-Glutamate + NADP+ <=> L-Glutamine + 2-Oxoglutarate + NADPH + H+ (R00114, EC 1.4.1.13). Catalysed by glutamate synthase (NADPH) small chain: V568_200044.
- L-Glutamate <=> L-Glutamyl 5-phosphate. ATP + L-Glutamate <=> ADP + L-Glutamyl 5-phosphate (R00239, EC 2.7.2.11). Catalysed by glutamate 5-kinase: V568_100219.
- L-Glutamate <=> N-Acetyl-L-glutamate. Acetyl-CoA + L-Glutamate <=> CoA + N-Acetyl-L-glutamate (R00259, EC 2.3.1.1). Catalysed by glutamate N-acetyltransferase / amino-acid N-acetyltransferase: argJ (V568_100128).
- N-Acetyl-L-glutamate <=> N-Acetyl-L-glutamate 5-phosphate. ATP + N-Acetyl-L-glutamate <=> ADP + N-Acetyl-L-glutamate 5-phosphate (R02649, EC 2.7.2.8). Catalysed by acetylglutamate kinase: V568_200302.
- Uroporphyrinogen I <=> Coproporphyrinogen I. Uroporphyrinogen I <=> Coproporphyrinogen I + 4 CO2 (R04972, EC 4.1.1.37). Catalysed by uroporphyrinogen decarboxylase: V568_100001.
- Heme <=> Heme O. Heme + H2O + trans,trans-Farnesyl diphosphate <=> Heme O + Diphosphate (R07411, EC 2.5.1.141). Catalysed by heme o synthase: cyoE (V568_101672).
- Heme O <=> Heme A. Heme O + H2O + 2 Acceptor <=> Heme A + 2 Reduced acceptor (R07412, EC 1.17.99.9). Catalysed by heme a synthase: V568_101336.
- 3-Phospho-D-glycerate <=> 3-Phospho-D-glyceroyl phosphate. ATP + 3-Phospho-D-glycerate <=> ADP + 3-Phospho-D-glyceroyl phosphate (R01512, EC 2.7.2.3). Catalysed by phosphoglycerate kinase: pgk (V568_100332).
- 3-Phospho-D-glycerate <=> 3-Phosphonooxypyruvate. 3-Phospho-D-glycerate + NAD+ <=> 3-Phosphonooxypyruvate + NADH + H+ (R01513, EC 1.1.1.95). Catalysed by D-3-phosphoglycerate dehydrogenase / 2-oxoglutarate reductase: V568_100376.
- L-Serine <=> Pyruvate. L-Serine <=> Pyruvate + Ammonia (R00220, EC 4.3.1.17, 4.3.1.19). Catalysed by L-serine dehydratase: V568_100902; threonine dehydratase: V568_101045.
- L-Serine <=> O-Phospho-L-serine. O-Phospho-L-serine + H2O <=> L-Serine + Orthophosphate (R00582, EC 3.1.3.3). Catalysed by phosphoserine phosphatase: V568_100676.
- O-Phospho-L-serine <=> 3-Phosphonooxypyruvate. O-Phospho-L-serine + 2-Oxoglutarate <=> 3-Phosphonooxypyruvate + L-Glutamate (R04173, EC 2.6.1.52). Catalysed by phosphoserine aminotransferase: V568_100375.
- L-Cystathionine <=> L-Homocysteine. L-Cystathionine + H2O <=> L-Homocysteine + Ammonia + Pyruvate (R01286, EC 4.4.1.13). Catalysed by cysteine-S-conjugate beta-lyase: metC (V568_101383).
- L-Homocysteine <=> L-Methionine. 5-Methyltetrahydrofolate + L-Homocysteine <=> Tetrahydrofolate + L-Methionine (R00946, EC 2.1.1.13). Catalysed by 5-methyltetrahydrofolate--homocysteine methyltransferase: V568_102006.
- 2-(2'-Methylthio)ethylmalic acid <=> 3-(2'-Methylthio)ethylmalic acid (R08620, EC 4.2.1.170). Catalysed by 3-isopropylmalate/(R)-2-methylmalate dehydratase large subunit: V568_100162.
- 2-Oxo-5-methylthiopentanoic acid <=> Homomethionine. 2-Oxo-5-methylthiopentanoic acid + L-Amino acid <=> Homomethionine + 2-Oxo acid (R08622, EC 2.6.1.-). Catalysed by branched-chain amino acid aminotransferase: V568_200683.
- D-Glycerate <=> 2-Phospho-D-glycerate. D-Glycerate + ATP <=> 2-Phospho-D-glycerate + ADP (R08572, EC 2.7.1.165). Catalysed by glycerate 2-kinase: V568_101784.
- 2-Phospho-D-glycerate <=> Phosphoenolpyruvate. 2-Phospho-D-glycerate <=> Phosphoenolpyruvate + H2O (R00658, EC 4.2.1.11). Catalysed by enolase 1/2/3: V568_100948.
- 2-Phospho-D-glycerate <=> 3-Phospho-D-glycerate (R01518, EC 5.4.2.11). Catalysed by 2,3-bisphosphoglycerate-dependent phosphoglycerate mutase: V568_200273.
- Ammonia <=> L-Glutamine. L-Glutamine + H2O <=> L-Glutamate + Ammonia (R00256, EC 3.5.1.2, 6.3.5.5). Catalysed by glutaminase: V568_201019; carbamoyl-phosphate synthase large subunit: V568_100572, V568_100573; carbamoyl-phosphate synthase small subunit: V568_100577; phosphoribosylformylglycinamidine synthase subunit PurQ / glutaminase: V568_101272.
- L-Proline <=> (S)-1-Pyrroline-5-carboxylate. L-Proline + Quinone <=> (S)-1-Pyrroline-5-carboxylate + Hydroquinone (R01253, EC 1.5.5.2). Catalysed by RHH-type transcriptional regulator, proline utilization regulon repressor / proline dehydrogenase / delta 1-pyrroline-5-carboxylate dehydrogenase: V568_200622.
- ATP + Glycerol <=> ADP + sn-Glycerol 3-phosphate (R00847, EC 2.7.1.30). Catalysed by glycerol kinase: glpK (V568_200923).
- Links D-Glyceraldehyde and D-Glycerate. D-Glyceraldehyde + NAD+ + H2O <=> D-Glycerate + NADH + H+ (R01752, EC 1.2.1.3). Catalysed by aldehyde dehydrogenase (NAD+): V568_200312, V568_200677.
- CDP-diacylglycerol <=> Phosphatidylserine. CDP-diacylglycerol + L-Serine <=> CMP + Phosphatidylserine (R01800, EC 2.7.8.8). Catalysed by CDP-diacylglycerol---serine O-phosphatidyltransferase: V568_101699.
- Phosphatidylserine <=> Phosphatidylethanolamine. Phosphatidylserine <=> Phosphatidylethanolamine + CO2 (R02055, EC 4.1.1.65). Catalysed by phosphatidylserine decarboxylase: V568_101700.
- Phosphatidate <=> CDP-diacylglycerol. CTP + Phosphatidate <=> Diphosphate + CDP-diacylglycerol (R01799, EC 2.7.7.41). Catalysed by phosphatidate cytidylyltransferase: V568_100922.
- CDP-diacylglycerol <=> Phosphatidylcholine. CDP-diacylglycerol + Choline <=> CMP + Phosphatidylcholine (R05794, EC 2.7.8.24). Catalysed by phosphatidylcholine synthase: V568_200779.
- Phosphatidate <=> 1-Acyl-sn-glycerol 3-phosphate. Phosphatidate + CoA <=> 1-Acyl-sn-glycerol 3-phosphate + Acyl-CoA (R02241, EC 2.3.1.51). Catalysed by 1-acyl-sn-glycerol-3-phosphate acyltransferase: V568_100076.
- 1,2-Diacyl-sn-glycerol <=> Phosphatidate. ATP + 1,2-Diacyl-sn-glycerol <=> ADP + Phosphatidate (R02240, EC 2.7.1.107). Catalysed by diacylglycerol kinase (ATP): V568_101087.
- Phosphatidylethanolamine <=> Phosphatidyl-N-methylethanolamine. S-Adenosyl-L-methionine + Phosphatidylethanolamine <=> S-Adenosyl-L-homocysteine + Phosphatidyl-N-methylethanolamine (R02056, EC 2.1.1.17). Catalysed by phosphatidylethanolamine/phosphatidyl-N-methylethanolamine N-methyltransferase: V568_102271.
- Phosphatidyl-N-methylethanolamine <=> Phosphatidyl-N-dimethylethanolamine. S-Adenosyl-L-methionine + Phosphatidyl-N-methylethanolamine <=> S-Adenosyl-L-homocysteine + Phosphatidyl-N-dimethylethanolamine (R03424, EC 2.1.1.71). Catalysed by phosphatidylethanolamine/phosphatidyl-N-methylethanolamine N-methyltransferase: V568_102271.
- Phosphatidyl-N-dimethylethanolamine <=> Phosphatidylcholine. S-Adenosyl-L-methionine + Phosphatidyl-N-dimethylethanolamine <=> S-Adenosyl-L-homocysteine + Phosphatidylcholine (R01320, EC 2.1.1.71). Catalysed by phosphatidylethanolamine/phosphatidyl-N-methylethanolamine N-methyltransferase: V568_102271.
- ADP <=> ATP. ATP + NDP <=> ADP + Nucleoside triphosphate (R00331, EC 2.7.4.6). Catalysed by nucleoside-diphosphate kinase: ndk (V568_101435).
- L-Glutamate 5-semialdehyde <=> L-Glutamyl 5-phosphate. L-Glutamate 5-semialdehyde + Orthophosphate + NADP+ <=> L-Glutamyl 5-phosphate + NADPH + H+ (R03313, EC 1.2.1.41). Catalysed by glutamate-5-semialdehyde dehydrogenase: proA (V568_100220).
- L-Ornithine <=> L-Proline. L-Ornithine <=> L-Proline + Ammonia (R00671, EC 4.3.1.12). Catalysed by ornithine cyclodeaminase: arcB (V568_200442).
- sn-Glycerol 3-phosphate <=> Glycerone phosphate. sn-Glycerol 3-phosphate + NAD+ <=> Glycerone phosphate + NADH + H+ (R00842, EC 1.1.1.94). Catalysed by glycerol-3-phosphate dehydrogenase (NAD(P)+): V568_100180.
- sn-Glycerol 3-phosphate <=> Glycerone phosphate. sn-Glycerol 3-phosphate + NADP+ <=> Glycerone phosphate + NADPH + H+ (R00844, EC 1.1.1.94). Catalysed by glycerol-3-phosphate dehydrogenase (NAD(P)+): V568_100180.
- sn-Glycerol 3-phosphate <=> Glycerone phosphate. sn-Glycerol 3-phosphate + FAD <=> Glycerone phosphate + FADH2 (R00848, EC 1.1.5.3). Catalysed by glycerol-3-phosphate dehydrogenase: glpD (V568_101993).
- sn-Glycerol 3-phosphate <=> 1-Acyl-sn-glycerol 3-phosphate. Acyl phosphate + sn-Glycerol 3-phosphate <=> 1-Acyl-sn-glycerol 3-phosphate + Orthophosphate (R12241, EC 2.3.1.275). Catalysed by acyl phosphate:glycerol-3-phosphate acyltransferase: V568_200742.
- D-Ribulose 5-phosphate <=> D-Xylulose 5-phosphate (R01529, EC 5.1.3.1). Catalysed by ribulose-phosphate 3-epimerase: V568_101263.
- 2-Polyprenyl-6-methoxy-1,4-benzoquinone <=> 2-Polyprenyl-3-methyl-6-methoxy-1,4-benzoquinone. 2-Polyprenyl-6-methoxy-1,4-benzoquinone + S-Adenosyl-L-methionine <=> 2-Polyprenyl-3-methyl-6-methoxy-1,4-benzoquinone + S-Adenosyl-L-homocysteine (R08774). Catalysed by demethylmenaquinone methyltransferase / 2-methoxy-6-polyprenyl-1,4-benzoquinol methylase: V568_200257.
- D-Fructose 1,6-bisphosphate <=> Glycerone phosphate + D-Glyceraldehyde 3-phosphate (R01068, EC 4.1.2.13). Catalysed by fructose-bisphosphate aldolase, class II: V568_200473.
- D-Glyceraldehyde 3-phosphate <=> 3-Phospho-D-glyceroyl phosphate. D-Glyceraldehyde 3-phosphate + Orthophosphate + NAD+ <=> 3-Phospho-D-glyceroyl phosphate + NADH + H+ (R01061, EC 1.2.1.12). Catalysed by glyceraldehyde 3-phosphate dehydrogenase (phosphorylating): V568_100334.
- D-Glyceraldehyde 3-phosphate + D-Fructose 6-phosphate <=> D-Erythrose 4-phosphate + D-Xylulose 5-phosphate. D-Fructose 6-phosphate + D-Glyceraldehyde 3-phosphate <=> D-Erythrose 4-phosphate + D-Xylulose 5-phosphate (R01067, EC 2.2.1.1). Catalysed by transketolase: tkt (V568_100335).
- D-Glyceraldehyde 3-phosphate + Sedoheptulose 7-phosphate <=> D-Xylulose 5-phosphate + D-Ribose 5-phosphate. Sedoheptulose 7-phosphate + D-Glyceraldehyde 3-phosphate <=> D-Ribose 5-phosphate + D-Xylulose 5-phosphate (R01641, EC 2.2.1.1). Catalysed by transketolase: tkt.
- D-Ribose 5-phosphate <=> 5-Phospho-alpha-D-ribose 1-diphosphate. ATP + D-Ribose 5-phosphate <=> AMP + 5-Phospho-alpha-D-ribose 1-diphosphate (R01049, EC 2.7.6.1). Catalysed by ribose-phosphate pyrophosphokinase: V568_100535.
- D-Ribose 5-phosphate <=> D-Ribulose 5-phosphate (R01056, EC 5.3.1.6). Catalysed by ribose 5-phosphate isomerase A: V568_101091.
- D-Fructose 6-phosphate <=> D-Fructose 1,6-bisphosphate. D-Fructose 1,6-bisphosphate + H2O <=> D-Fructose 6-phosphate + Orthophosphate (R00762, EC 3.1.3.11). Catalysed by fructose-1,6-bisphosphatase I: V568_200472; fructose-1,6-bisphosphatase II / sedoheptulose-1,7-bisphosphatase: glpX (V568_100801).
- 2-Oxoadipate <=> Glutaryl-CoA. 2-Oxoadipate + CoA + NAD+ <=> Glutaryl-CoA + CO2 + NADH + H+ (R01933, EC 1.2.1.-). Catalysed by dihydrolipoyl dehydrogenase: V568_100149; 2-oxoglutarate dehydrogenase E2 component (dihydrolipoamide succinyltransferase): V568_100145.
- Glutaryl-CoA <=> Crotonoyl-CoA. Glutaryl-CoA + Electron-transferring flavoprotein <=> Crotonoyl-CoA + Reduced electron-transferring flavoprotein + CO2 (R02488, EC 1.3.8.6). Catalysed by glutaryl-CoA dehydrogenase: V568_101001.
- L-Arginine <=> Urea + L-Ornithine. L-Arginine + H2O <=> L-Ornithine + Urea (R00551, EC 3.5.3.1). Catalysed by arginase: V568_200441.
- Agmatine <=> Putrescine. Agmatine + H2O <=> Putrescine + Urea (R01157, EC 3.5.3.11). Catalysed by agmatinase: V568_100114, V568_101333.
- Propanoyl-CoA <=> (S)-Methylmalonyl-CoA. ATP + Propanoyl-CoA + HCO3- <=> ADP + Orthophosphate + (S)-Methylmalonyl-CoA (R01859, EC 6.4.1.3). Catalysed by propionyl-CoA carboxylase alpha subunit: V568_100890; propionyl-CoA carboxylase beta subunit: ppcB (V568_100891).
- Prephenate <=> 3-(4-Hydroxyphenyl)pyruvate. Prephenate + NAD+ <=> 3-(4-Hydroxyphenyl)pyruvate + CO2 + NADH + H+ (R01728, EC 1.3.1.12). Catalysed by cyclohexadieny/prephenate dehydrogenase: V568_100082.
- Isocitrate <=> Oxalosuccinate. Isocitrate + NADP+ <=> Oxalosuccinate + NADPH + H+ (R01899, EC 1.1.1.42). Catalysed by isocitrate dehydrogenase: V568_100881.
- Oxalosuccinate <=> 2-Oxoglutarate. Oxalosuccinate <=> 2-Oxoglutarate + CO2 (R00268, EC 1.1.1.42). Catalysed by isocitrate dehydrogenase: V568_100881.
- (S)-Malate <=> Fumarate. (S)-Malate <=> Fumarate + H2O (R01082, EC 4.2.1.2). Catalysed by fumarate hydratase, class II: fumC (V568_201181).
- D-Glucose 1-phosphate <=> alpha-D-Glucose 6-phosphate (R00959, EC 5.4.2.2). Catalysed by phosphoglucomutase: V568_102149.
- alpha-D-Glucose 6-phosphate <=> beta-D-Glucose 6-phosphate (R02739, EC 5.3.1.9). Catalysed by glucose-6-phosphate isomerase: V568_101860.
- beta-D-Glucose 6-phosphate <=> D-Glucono-1,5-lactone 6-phosphate. beta-D-Glucose 6-phosphate + NADP+ <=> D-Glucono-1,5-lactone 6-phosphate + NADPH + H+ (R02736, EC 1.1.1.363, 1.1.1.49). Catalysed by glucose-6-phosphate 1-dehydrogenase: V568_200579.
- D-Glucono-1,5-lactone 6-phosphate <=> 6-Phospho-D-gluconate. D-Glucono-1,5-lactone 6-phosphate + H2O <=> 6-Phospho-D-gluconate (R02035, EC 3.1.1.31). Catalysed by 6-phosphogluconolactonase: V568_200578.
- 6-Phospho-D-gluconate <=> D-Ribulose 5-phosphate. 6-Phospho-D-gluconate + NADP+ <=> D-Ribulose 5-phosphate + CO2 + NADPH + H+ (R01528, EC 1.1.1.44). Catalysed by 6-phosphogluconate dehydrogenase: V568_201262.
- 6-Phospho-D-gluconate <=> D-Ribulose 5-phosphate. 6-Phospho-D-gluconate + NAD+ <=> D-Ribulose 5-phosphate + CO2 + NADH + H+ (R10221, EC 1.1.1.343). Catalysed by 6-phosphogluconate dehydrogenase: V568_201262.
- beta-D-Glucose 6-phosphate <=> D-Glucono-1,5-lactone 6-phosphate. beta-D-Glucose 6-phosphate + NAD+ <=> D-Glucono-1,5-lactone 6-phosphate + NADH + H+ (R10907, EC 1.1.1.363). Catalysed by glucose-6-phosphate 1-dehydrogenase: V568_200579.
- alpha-D-Glucose 6-phosphate <=> beta-D-Fructose 6-phosphate (R02740, EC 5.3.1.9). Catalysed by glucose-6-phosphate isomerase: V568_101860.
- alpha-D-Glucose 6-phosphate <=> D-Fructose 6-phosphate (R13199, EC 5.3.1.9). Catalysed by glucose-6-phosphate isomerase: V568_101860.
- D-Glucose 1-phosphate <=> D-Glucose 6-phosphate (R08639, EC 5.4.2.2). Catalysed by phosphoglucomutase: V568_102149.
- D-Glucose 6-phosphate <=> D-Glucose. ATP + D-Glucose <=> ADP + D-Glucose 6-phosphate (R00299, EC 2.7.1.2). Catalysed by glucokinase: glk (V568_200276).
- D-Glucose 6-phosphate <=> D-Fructose 6-phosphate (R00771, EC 5.3.1.9). Catalysed by glucose-6-phosphate isomerase: V568_101860.
- 1D-myo-Inositol 3-phosphate <=> myo-Inositol. 1D-myo-Inositol 3-phosphate + H2O <=> myo-Inositol + Orthophosphate (R01187, EC 3.1.3.25). Catalysed by myo-inositol-1(or 4)-monophosphatase: V568_100351, V568_200629, V568_201159.
- myo-Inositol <=> 2,4,6/3,5-Pentahydroxycyclohexanone. myo-Inositol + NAD+ <=> 2,4,6/3,5-Pentahydroxycyclohexanone + NADH + H+ (R01183, EC 1.1.1.18). Catalysed by myo-inositol 2-dehydrogenase / D-chiro-inositol 1-dehydrogenase: V568_200638.
- L-Homoserine <=> O-Succinyl-L-homoserine. Succinyl-CoA + L-Homoserine <=> CoA + O-Succinyl-L-homoserine (R01777, EC 2.3.1.46). Catalysed by homoserine O-succinyltransferase/O-acetyltransferase: metA (V568_200872).
- Succinate <=> Succinyl-CoA. ATP + Succinate + CoA <=> ADP + Orthophosphate + Succinyl-CoA (R00405, EC 6.2.1.5). Catalysed by succinyl-CoA synthetase alpha subunit: V568_100143; succinyl-CoA synthetase beta subunit: V568_100142.
- Succinate <=> Fumarate. Quinone + Succinate <=> Hydroquinone + Fumarate (R02164, EC 1.3.5.1). Catalysed by succinate dehydrogenase flavoprotein subunit: sdhA (V568_100166); succinate dehydrogenase membrane anchor subunit: V568_100165.
- Succinate <=> Succinyl-CoA. Succinyl-CoA + Acetate <=> Acetyl-CoA + Succinate (R10343, EC 2.8.3.18). Catalysed by succinyl-CoA:acetate CoA-transferase: V568_101036.
- L-Threonine <=> Glycine. L-Threonine <=> Glycine + Acetaldehyde (R00751, EC 4.1.2.48). Catalysed by threonine aldolase: V568_200047.
- L-Threonine <=> 2-Oxobutanoate. L-Threonine <=> 2-Oxobutanoate + Ammonia (R00996, EC 4.3.1.19). Catalysed by threonine dehydratase: V568_101045.
- Penicillin <=> 6-Aminopenicillanate. Penicillin + H2O <=> Carboxylate + 6-Aminopenicillanate (R02170, EC 3.5.1.11). Catalysed by penicillin G amidase: V568_200231.
- Aminofructose 6-phosphate <=> Iminoerythrose 4-phosphate. Aminofructose 6-phosphate + D-Ribose 5-phosphate <=> Iminoerythrose 4-phosphate + Sedoheptulose 7-phosphate (R06590, EC 2.2.1.1). Catalysed by transketolase: tkt.
- AMP <=> ADP. ATP + AMP <=> 2 ADP (R00127, EC 2.7.4.3). Catalysed by adenylate kinase: V568_100869, V568_101400.
- IMP <=> 1-(5'-Phosphoribosyl)-5-formamido-4-imidazolecarboxamide. IMP + H2O <=> 1-(5'-Phosphoribosyl)-5-formamido-4-imidazolecarboxamide (R01127, EC 3.5.4.10). Catalysed by phosphoribosylaminoimidazolecarboxamide formyltransferase / IMP cyclohydrolase: V568_100249.
- IMP <=> Xanthosine 5'-phosphate. IMP + NAD+ + H2O <=> Xanthosine 5'-phosphate + NADH + H+ (R01130, EC 1.1.1.205). Catalysed by IMP dehydrogenase: V568_201008.
- Xanthosine 5'-phosphate <=> Xanthine. Xanthosine 5'-phosphate + Diphosphate <=> Xanthine + 5-Phospho-alpha-D-ribose 1-diphosphate (R02142, EC 2.4.2.22, 2.4.2.8). Catalysed by hypoxanthine phosphoribosyltransferase: V568_100085; xanthine phosphoribosyltransferase: gpt (V568_101051).
- Xanthosine 5'-phosphate <=> Xanthosine. Xanthosine 5'-phosphate + H2O <=> Xanthosine + Orthophosphate (R02719, EC 3.1.3.5). Catalysed by 5'/3'-nucleotidase: surE (V568_101227).
- L-Asparagine <=> L-Aspartate. L-Asparagine + H2O <=> L-Aspartate + Ammonia (R00485, EC 3.5.1.1). Catalysed by L-asparaginase: V568_100111.
- Sulfate <=> Adenylyl sulfate. ATP + Sulfate <=> Diphosphate + Adenylyl sulfate (R00529, EC 2.7.7.4). Catalysed by bifunctional enzyme CysN/CysC: V568_102001; sulfate adenylyltransferase subunit 2: V568_102002.
- Ethanol <=> Acetaldehyde. Ethanol + NAD+ <=> Acetaldehyde + NADH + H+ (R00754, EC 1.1.1.1). Catalysed by alcohol dehydrogenase: V568_101261, V568_200611; S-(hydroxymethyl)glutathione dehydrogenase / alcohol dehydrogenase: V568_102068; alcohol dehydrogenase, propanol-preferring: V568_101033, V568_101989.
- 5-Phosphoribosylamine <=> 5-Phospho-alpha-D-ribose 1-diphosphate. 5-Phosphoribosylamine + Diphosphate + L-Glutamate <=> L-Glutamine + 5-Phospho-alpha-D-ribose 1-diphosphate + H2O (R01072, EC 2.4.2.14). Catalysed by amidophosphoribosyltransferase: V568_101697.
- L-Leucine <=> 4-Methyl-2-oxopentanoate. L-Leucine + 2-Oxoglutarate <=> 4-Methyl-2-oxopentanoate + L-Glutamate (R01090, EC 2.6.1.42). Catalysed by branched-chain amino acid aminotransferase: V568_200683.
- Butanoyl-CoA <=> Crotonoyl-CoA. Butanoyl-CoA + FAD <=> FADH2 + Crotonoyl-CoA (R01175, EC 1.3.8.7). Catalysed by acyl-CoA dehydrogenase: V568_200553.
- alpha-D-Glucose <=> beta-D-Glucose (R01602, EC 5.1.3.3). Catalysed by aldose 1-epimerase: V568_101256.
- beta-D-Glucose <=> beta-D-Glucose 6-phosphate. ATP + beta-D-Glucose <=> ADP + beta-D-Glucose 6-phosphate (R01600, EC 2.7.1.2). Catalysed by glucokinase: glk.
- Apo-[acyl-carrier protein] <=> Acyl-carrier protein. CoA + Apo-[acyl-carrier protein] <=> Adenosine 3',5'-bisphosphate + Acyl-carrier protein (R01625, EC 2.7.8.7). Catalysed by holo-[acyl-carrier protein] synthase: V568_101468; enterobactin synthetase component D / holo-[acyl-carrier protein] synthase: entD.
- alpha-D-Glucose <=> alpha-D-Glucose 6-phosphate. ATP + alpha-D-Glucose <=> ADP + alpha-D-Glucose 6-phosphate (R01786, EC 2.7.1.2). Catalysed by glucokinase: glk.
- N-Acetylornithine <=> N-Acetyl-L-glutamate 5-semialdehyde. N-Acetylornithine + 2-Oxoglutarate <=> N-Acetyl-L-glutamate 5-semialdehyde + L-Glutamate (R02283, EC 2.6.1.11). Catalysed by acetylornithine/N-succinyldiaminopimelate aminotransferase: V568_101841.
- (S)-3-Hydroxybutanoyl-CoA <=> Crotonoyl-CoA. (S)-3-Hydroxybutanoyl-CoA <=> Crotonoyl-CoA + H2O (R03026, EC 4.2.1.150, 4.2.1.17). Catalysed by enoyl-CoA hydratase: V568_102214, V568_201146; short-chain-enoyl-CoA hydratase: V568_100024.
- (S)-2-Methylbutanoyl-CoA <=> 2-Methylbut-2-enoyl-CoA. (S)-2-Methylbutanoyl-CoA + Acceptor <=> 2-Methylbut-2-enoyl-CoA + Reduced acceptor (R03172, EC 1.3.8.7). Catalysed by acyl-CoA dehydrogenase: V568_200553.
- 5'-Phosphoribosylglycinamide <=> 5'-Phosphoribosyl-N-formylglycinamide. 10-Formyltetrahydrofolate + 5'-Phosphoribosylglycinamide <=> Tetrahydrofolate + 5'-Phosphoribosyl-N-formylglycinamide (R04325, EC 2.1.2.2). Catalysed by phosphoribosylglycinamide formyltransferase 1: V568_101416.
- 5'-Phosphoribosyl-N-formylglycinamide <=> 2-(Formamido)-N1-(5'-phosphoribosyl)acetamidine. ATP + 5'-Phosphoribosyl-N-formylglycinamide + L-Glutamine + H2O <=> ADP + Orthophosphate + 2-(Formamido)-N1-(5'-phosphoribosyl)acetamidine + L-Glutamate (R04463, EC 6.3.5.3). Catalysed by phosphoribosylformylglycinamidine synthase subunit PurS: V568_101271; phosphoribosylformylglycinamidine synthase subunit PurQ / glutaminase: V568_101272; phosphoribosylformylglycinamidine synthase subunit PurL: V568_101276.
- 2-(Formamido)-N1-(5'-phosphoribosyl)acetamidine <=> Aminoimidazole ribotide. ATP + 2-(Formamido)-N1-(5'-phosphoribosyl)acetamidine <=> ADP + Orthophosphate + Aminoimidazole ribotide (R04208, EC 6.3.3.1). Catalysed by phosphoribosylformylglycinamidine cyclo-ligase: V568_101415.
- Aminoimidazole ribotide <=> 5-Carboxyamino-1-(5-phospho-D-ribosyl)imidazole. ATP + Aminoimidazole ribotide + HCO3- <=> ADP + Orthophosphate + 5-Carboxyamino-1-(5-phospho-D-ribosyl)imidazole (R07404, EC 6.3.4.18). Catalysed by 5-(carboxyamino)imidazole ribonucleotide synthase: V568_100317.
- 5-Carboxyamino-1-(5-phospho-D-ribosyl)imidazole <=> 1-(5-Phospho-D-ribosyl)-5-amino-4-imidazolecarboxylate (R07405, EC 5.4.99.18). Catalysed by 5-(carboxyamino)imidazole ribonucleotide mutase: V568_100318.
- 1-(5-Phospho-D-ribosyl)-5-amino-4-imidazolecarboxylate <=> 1-(5'-Phosphoribosyl)-5-amino-4-(N-succinocarboxamide)-imidazole. ATP + 1-(5-Phospho-D-ribosyl)-5-amino-4-imidazolecarboxylate + L-Aspartate <=> ADP + Orthophosphate + 1-(5'-Phosphoribosyl)-5-amino-4-(N-succinocarboxamide)-imidazole (R04591, EC 6.3.2.6). Catalysed by phosphoribosylaminoimidazole-succinocarboxamide synthase: V568_101270.
- 1-(5'-Phosphoribosyl)-5-amino-4-(N-succinocarboxamide)-imidazole <=> 1-(5'-Phosphoribosyl)-5-amino-4-imidazolecarboxamide. 1-(5'-Phosphoribosyl)-5-amino-4-(N-succinocarboxamide)-imidazole <=> Fumarate + 1-(5'-Phosphoribosyl)-5-amino-4-imidazolecarboxamide (R04559, EC 4.3.2.2). Catalysed by adenylosuccinate lyase: V568_101264.
- 1-(5'-Phosphoribosyl)-5-amino-4-imidazolecarboxamide <=> 1-(5'-Phosphoribosyl)-5-formamido-4-imidazolecarboxamide. 10-Formyltetrahydrofolate + 1-(5'-Phosphoribosyl)-5-amino-4-imidazolecarboxamide <=> Tetrahydrofolate + 1-(5'-Phosphoribosyl)-5-formamido-4-imidazolecarboxamide (R04560, EC 2.1.2.3). Catalysed by phosphoribosylaminoimidazolecarboxamide formyltransferase / IMP cyclohydrolase: V568_100249.
- (2S,3S)-3-Hydroxy-2-methylbutanoyl-CoA <=> 2-Methylbut-2-enoyl-CoA. (2S,3S)-3-Hydroxy-2-methylbutanoyl-CoA <=> 2-Methylbut-2-enoyl-CoA + H2O (R04204, EC 4.2.1.17). Catalysed by enoyl-CoA hydratase: V568_102214, V568_201146.
- 2-Octaprenyl-6-methoxy-1,4-benzoquinone <=> 2-Octaprenyl-3-methyl-6-methoxy-1,4-benzoquinone. 2-Octaprenyl-6-methoxy-1,4-benzoquinone + S-Adenosyl-L-methionine <=> 2-Octaprenyl-3-methyl-6-methoxy-1,4-benzoquinone + S-Adenosyl-L-homocysteine (R04990). Catalysed by demethylmenaquinone methyltransferase / 2-methoxy-6-polyprenyl-1,4-benzoquinol methylase: V568_200257.
- 2-Octaprenyl-3-methyl-5-hydroxy-6-methoxy-1,4-benzoquinone <=> Ubiquinone-8. 2-Octaprenyl-3-methyl-5-hydroxy-6-methoxy-1,4-benzoquinone + S-Adenosyl-L-methionine <=> Ubiquinone-8 + S-Adenosyl-L-homocysteine (R05614, EC 2.1.1.64). Catalysed by 2-polyprenyl-6-hydroxyphenyl methylase / 3-demethylubiquinone-9 3-methyltransferase: V568_100195.
- UDP-glucose <=> D-Glucose 1-phosphate. UTP + D-Glucose 1-phosphate <=> Diphosphate + UDP-glucose (R00289, EC 2.7.7.9). Catalysed by UTP--glucose-1-phosphate uridylyltransferase: V568_200025.
- D-Fructose <=> D-Fructose 6-phosphate. ATP + D-Fructose <=> ADP + D-Fructose 6-phosphate (R00760, EC 2.7.1.4). Catalysed by fructokinase: V568_102085.
- (S)-3-Methyl-2-oxopentanoic acid + Enzyme N6-(lipoyl)lysine <=> [Dihydrolipoyllysine-residue (2-methylpropanoyl)transferase] S-(2-methylbutanoyl)dihydrolipoyllysine + CO2 (R04225, EC 1.2.4.4). Catalysed by 2-oxoisovalerate dehydrogenase E1 component subunit alpha: V568_200836; 2-oxoisovalerate dehydrogenase E1 component subunit beta: V568_200835; 2-oxoisovalerate dehydrogenase E1 component: V568_200067.
- Prephytoene diphosphate <=> all-trans-Phytoene + Diphosphate (R07270, EC 2.5.1.32). Catalysed by 15-cis-phytoene synthase: V568_101219.
- Enzyme N6-(dihydrolipoyl)lysine + NAD+ <=> Enzyme N6-(lipoyl)lysine + NADH + H+ (R07618, EC 1.8.1.4). Catalysed by dihydrolipoyl dehydrogenase: V568_100149.

Other genes on the map:
- V568_200017: Homospermidine synthase [K00808; EC 2.5.1.44]
- V568_101348: hypothetical protein [K03621; EC 2.3.1.274]

Modules complete in this genome:
- Valine/isoleucine biosynthesis, pyruvate => valine / 2-oxobutanoate => isoleucine (M00019)
- Cysteine biosynthesis, serine => cysteine (M00021)
- Shikimate pathway, phosphoenolpyruvate + erythrose-4P => chorismate (M00022)
- Leucine biosynthesis, 2-oxoisovalerate => 2-oxoisocaproate (M00432)

Related pathways:
- Glycolysis / Gluconeogenesis; Citrate cycle (TCA cycle); Pentose phosphate pathway; Ascorbate and aldarate metabolism; Ubiquinone and other terpenoid-quinone biosynthesis; Arginine biosynthesis; Purine metabolism; Alanine, aspartate and glutamate metabolism; Glycine, serine and threonine metabolism; Monobactam biosynthesis; Cysteine and methionine metabolism; Valine, leucine and isoleucine degradation; Valine, leucine and isoleucine biosynthesis; Lysine biosynthesis; Carbapenem biosynthesis; Histidine metabolism; Tryptophan metabolism; Phenylalanine, tyrosine and tryptophan biosynthesis; Novobiocin biosynthesis; Cyanoamino acid metabolism; Starch and sucrose metabolism; Streptomycin biosynthesis; Polyketide sugar unit biosynthesis; Glycerophospholipid metabolism; Glyoxylate and dicarboxylate metabolism; Butanoate metabolism; Riboflavin metabolism; Pantothenate and CoA biosynthesis; Porphyrin metabolism; Terpenoid backbone biosynthesis; Carotenoid biosynthesis; Biosynthesis of various plant secondary metabolites; Biosynthesis of siderophore group nonribosomal peptides
